Phosphatidylethanolamine Biosynthesis PE(18:4(6Z,9Z,12Z,15Z)/18:3(6Z,9Z,12Z)) (SMP0015383, PW016255)

Organism: Homo sapiens
Category: Metabolite Pathway / Metabolic

Summary
Phosphatidylethanolamines (PE) are a class of phospholipids that incorporate a phosphoric acid headgroup into a diacylglycerol backbone. They are the second most abundant phospholipid in eukaryotic cell membranes, and contrary to phosphatidylcholine, it is concentrated with phosphatidylserine in the cell membrane's inner leaflet. In Homo sapiens, there exist two phosphatidylethanolamine biosynthesis pathways. In the visualization, all enzymes that are dark green in colour are membrane-localized. The first pathway synthesizes phosphatidylethanolamine from ethanolamine via the Kennedy pathway. First, the cytosol-localized enzyme choline/ethanolamine kinase catalyzes the conversion of choline into phosphocholine. Second, choline-phosphate cytidylyltransferase, localized to the endoplasmic reticulum membrane, catalyzes the conversion of phosphocholine to CDP-choline. Last, choline/ethanolaminephosphotransferase catalyzes phosphatidylcholine biosynthesis from CDP-choline. It requires either magnesium or manganese ions as cofactors. Phosphatidylethanolamine is also synthesized from phosphatidylserine at the mitochondrial inner membrane by phosphatidylserine decarboxylase. Phosphatidylserine, itself, is synthesized using a base-exchange reaction with phosphatidylcholine. This reaction is catalyzed by phosphatidylserine synthase which is located in the endoplasmic reticulum membrane.

Reactions
1. Ethanolamine + Adenosine triphosphate => Adenosine diphosphate + Hydrogen Ion + O-Phosphoethanolamine; enzyme: Choline kinase alpha (CHKA); EC 2.7.1.82
2. Cytidine triphosphate + O-Phosphoethanolamine => CDP-Ethanolamine + Pyrophosphate; enzyme: Ethanolamine-phosphate cytidylyltransferase (PCYT2); EC 2.7.7.14
3. DG(18:4(6Z,9Z,12Z,15Z)/18:3(6Z,9Z,12Z)/0:0) + CDP-Ethanolamine => Cytidine monophosphate + PE(18:4(6Z,9Z,12Z,15Z)/18:3(6Z,9Z,12Z)); enzyme: Choline/ethanolaminephosphotransferase 1 (CEPT1)
4. PC(18:4(6Z,9Z,12Z,15Z)/18:3(6Z,9Z,12Z)) + L-Serine => Choline + PS(18:4(6Z,9Z,12Z,15Z)/18:3(6Z,9Z,12Z)); enzyme: Phosphatidylserine synthase 1 (PTDSS1); EC 2.7.8.-
5. PS(18:4(6Z,9Z,12Z,15Z)/18:3(6Z,9Z,12Z)) => Carbon dioxide + PE(18:4(6Z,9Z,12Z,15Z)/18:3(6Z,9Z,12Z)); enzyme: Phosphatidylserine decarboxylase proenzyme (PISD)

Linked pathways
Phosphatidylcholine Biosynthesis via PC(18:4(6Z,9Z,12Z,15Z)/18:3(6Z,9Z,12Z))

Proteins
Phosphatidylserine synthase 1 (PTDSS1, P48651); Phosphatidylserine decarboxylase proenzyme (PISD, Q9UG56); Ethanolamine-phosphate cytidylyltransferase (PCYT2, Q99447); Choline/ethanolaminephosphotransferase 1 (CEPT1, Q9Y6K0); Choline kinase alpha (CHKA, P35790)

Metabolites
Adenosine diphosphate; Adenosine triphosphate; CDP-Ethanolamine; Carbon dioxide; Choline; Cytidine monophosphate; Cytidine triphosphate; DG(18:4(6Z,9Z,12Z,15Z)/18:3(6Z,9Z,12Z)/0:0); Ethanolamine; Hydrogen Ion; L-Serine; O-Phosphoethanolamine; PC(18:4(6Z,9Z,12Z,15Z)/18:3(6Z,9Z,12Z)); PE(18:4(6Z,9Z,12Z,15Z)/18:3(6Z,9Z,12Z)); PS(18:4(6Z,9Z,12Z,15Z)/18:3(6Z,9Z,12Z)); Pyrophosphate

References
PMID 22791820, PMID 10893425, PMID 19915674, PMID 1618328, PMID 16554811, PMID 15489334, PMID 9083101, PMID 14702039